Cardiolipin Biosynthesis CL(11:0/14:0/19:0/i-24:0) (SMP0184072)

Organism: Homo sapiens
Category: Metabolite Pathway / Metabolic

Description
Cardiolipin (CL) is an important component of the inner mitochondrial membrane where it constitutes about 20% of the total lipid composition. It is essential for the optimal function of numerous enzymes that are involved in mitochondrial energy metabolism (Wikipedia). Cardiolipin biosynthesis occurs mainly in the mitochondria, but there also exists an alternative synthesis route for CDP-diacylglycerol that takes place in the endoplasmic reticulum. This second route may supplement this pathway. All membrane-localized enzymes are coloured dark green in the image. First, dihydroxyacetone phosphate (or glycerone phosphate) from glycolysis is used by the cytosolic enzyme glycerol-3-phosphate dehydrogenase [NAD(+)] to synthesize sn-glycerol 3-phosphate. Second, the mitochondrial outer membrane enzyme glycerol-3-phosphate acyltransferase esterifies an acyl-group to the sn-1 position of sn-glycerol 3-phosphate to form 1-acyl-sn-glycerol 3-phosphate (lysophosphatidic acid or LPA). Third, the enzyme 1-acyl-sn-glycerol-3-phosphate acyltransferase converts LPA into phosphatidic acid (PA or 1,2-diacyl-sn-glycerol 3-phosphate) by esterifying an acyl-group to the sn-2 position of the glycerol backbone. PA is then transferred to the inner mitochondrial membrane to continue cardiolipin synthesis. Fourth, magnesium-dependent phosphatidate cytidylyltransferase catalyzes the conversion of PA into CDP-diacylglycerol. Fifth, CDP-diacylglycerol--glycerol-3-phosphate 3-phosphatidyltransferase synthesizes phosphatidylglycerophosphate (PGP). Sixth, phosphatidylglycerophosphatase and protein-tyrosine phosphatase dephosphorylates PGP to form phosphatidylglycerol (PG). Last, cardiolipin synthase catalyzes the synthesis of cardiolipin by transferring a phosphatidyl group from a second CDP-diacylglycerol to PG. It requires a divalent metal cation cofactor.

References
PMID 16678169, PMID 21173190, PMID 22409430, PMID 18238778, PMID 16460752, PMID 24549054, PMID 7772607, PMID 14702039, PMID 17974005